PS_utrecht_gapfilled_RCH2-TRHL-2 (NJPBioInfoProjects/bf768_final_project_psimiae_database): Fatty acid biosynthesis
Organism: an organism or community that the file does not name
16 reactions and 11 genes.
The model file names no subsystems; reactions are grouped by the subsystem or pathway that their identifiers have in BiGG, VMH, KEGG or MetaCyc, so a group may be only a fragment of its pathway.

1. Tetradecanoyl-[acyl-carrier protein]:malonyl-CoA C-acyltransferase(decarboxylating, oxoacyl- and enoyl-reducing and thioester-hydrolysing), EC 1.3.1.10, 2.3.1.85
   Myristoyl-ACP + NADP → (2E)-Tetradecenoyl-[acp] + NADPH + 2 H+  (cytosol)
   KEGG R04967; MetaNetX MNXR109256

2. (3R)-3-Hydroxypalmitoyl-[acyl-carrier-protein] hydro-lyase, EC 2.3.1.86, 4.2.1.59, 2.3.1.85, 4.2.1.61
   (2E)-Tetradecenoyl-[acp] + H2O → HMA  (cytosol)
   KEGG R04568; MetaNetX MNXR94879

3. fatty-acid--CoA ligase (hexadecenoate), peroxisomal
   CoA + hexadecenoate + ATP → AMP + PPi + Hexadecenoyl-CoA  (cytosol)
   MetaNetX MNXR136034

4. butyryl-[acyl-carrier protein]:malonyl-[acyl-carrier-protein] C-acyltransferase (decarboxylating), EC 2.3.1.85, 2.3.1.179, 2.3.1.86, 2.3.1.180, 2.3.1.41
   Butyryl-ACP + Malonyl-acyl-carrierprotein- → CO2 + 3-Oxohexanoyl-[acp] + ACP  (cytosol)
   Genes: PS417_02045 and PS417_21430 and PS417_02030 and PS417_13680 and PS417_08975 and PS417_02120 and PS417_20570
   Rhea 42251; KEGG R04952; MetaNetX MNXR109245

5. Malonyl-CoA:[acyl-carrier-protein] S-malonyltransferase, EC 2.3.1.39, 2.3.1.85, 2.3.1.86
   H+ + Malonyl-CoA + ACP ⇌ CoA + Malonyl-acyl-carrierprotein-  (cytosol)
   Genes: PS417_02110 and PS417_02105 and PS417_24515 and PS417_21435
   Rhea 41795; KEGG R01626; MetaNetX MNXR101421

6. hexanoyl-[acyl-carrier protein]:malonyl-[acyl-carrier-protein] C-acyltransferase (decarboxylating), EC 2.3.1.85, 2.3.1.179, 2.3.1.86, 2.3.1.180, 2.3.1.41
   H+ + Hexanoyl-ACP + Malonyl-acyl-carrierprotein- → CO2 + 3-oxooctanoyl-acp + ACP  (cytosol)
   Genes: PS417_02045 and PS417_21430 and PS417_02030 and PS417_13680 and PS417_08975 and PS417_02120 and PS417_20570
   KEGG R04957; MetaNetX MNXR109248

7. acetyl-CoA:[acyl-carrier-protein] S-acetyltransferase, EC 2.3.1.85, 2.3.1.179, 2.3.1.86, 2.3.1.180, 2.3.1.38
   Acetyl-CoA + ACP ⇌ CoA + Acetyl-ACP  (cytosol)
   Genes: PS417_02105 and PS417_24515 and PS417_21435 and PS417_02110
   KEGG R01624; MetaNetX MNXR95376

8. Acyl-[acyl-carrier-protein]:malonyl-[acyl-carrier-protein] C-acyltransferase (decarboxylating), EC 2.3.1.85, 2.3.1.179, 2.3.1.86, 2.3.1.180, 2.3.1.41
   Malonyl-acyl-carrierprotein- + Acetyl-ACP → CO2 + Acetoacetyl-ACP + ACP  (cytosol)
   Genes: PS417_02045 and PS417_21430 and PS417_02030 and PS417_13680 and PS417_08975 and PS417_02120 and PS417_20570
   KEGG R04355; MetaNetX MNXR100912

9. fatty acyl-ACP synthase (n-C8:0ACP), mitochondrial, lumped reaction
   Acetyl-ACP + 3 Malonyl-acyl-carrierprotein- + 6 NADPH + 6 H+ → 3 ACP + 6 NADP + Octanoyl-ACP + 3 H2O + 3 CO2  (cytosol)
   MetaNetX MNXR136014

10. Octanoyl-[acyl-carrier protein]:malonyl-[acyl-carrier-protein] C-acyltransferase (decarboxylating), EC 2.3.1.85, 2.3.1.179, 2.3.1.86, 2.3.1.180, 2.3.1.41
   Octanoyl-ACP + Malonyl-acyl-carrierprotein- → CO2 + 3-oxodecanoyl-acp + ACP  (cytosol)
   Genes: PS417_02045 and PS417_21430 and PS417_02030 and PS417_13680 and PS417_08975 and PS417_02120 and PS417_20570
   KEGG R04960; MetaNetX MNXR109251

11. fatty-acyl-ACP synthase (n-C10:0ACP), mitochondrial
   Malonyl-acyl-carrierprotein- + 2 H+ + 2 NADPH + Octanoyl-ACP → 2 NADP + ACP + Decanoyl-ACP + CO2 + H2O  (cytosol)
   MetaNetX MNXR136030

12. Decanoyl-[acyl-carrier protein]:malonyl-[acyl-carrier-protein] C-acyltransferase (decarboxylating), EC 2.3.1.85, 2.3.1.179, 2.3.1.86, 2.3.1.180, 2.3.1.41
   Decanoyl-ACP + Malonyl-acyl-carrierprotein- → CO2 + 3-oxododecanoyl-acp + ACP  (cytosol)
   Genes: PS417_02045 and PS417_21430 and PS417_02030 and PS417_13680 and PS417_08975 and PS417_02120 and PS417_20570
   KEGG R04963; MetaNetX MNXR109254

13. fatty-acyl-ACP synthase (n-C12:0ACP), mitochondrial
   2 NADPH + 2 H+ + Decanoyl-ACP + Malonyl-acyl-carrierprotein- → H2O + Dodecanoyl-ACP + CO2 + 2 NADP + ACP  (cytosol)
   MetaNetX MNXR136027

14. dodecanoyl-[acyl-carrier-protein]:malonyl-[acyl-carrier-protein] C-acyltransferase (decarboxylating), EC 2.3.1.85, 2.3.1.179, 2.3.1.86, 2.3.1.180, 2.3.1.41
   Dodecanoyl-ACP + Malonyl-acyl-carrierprotein- → CO2 + 3-oxotetradecanoyl-acp + ACP  (cytosol)
   Genes: PS417_02045 and PS417_21430 and PS417_02030 and PS417_13680 and PS417_08975 and PS417_02120 and PS417_20570
   KEGG R04726; MetaNetX MNXR109082

15. Tetradecanoyl-[acyl-carrier protein]:malonyl-[acyl-carrier-protein] C-acyltransferase (decarboxylating), EC 2.3.1.85, 2.3.1.179, 2.3.1.86, 2.3.1.180, 2.3.1.41
   Myristoyl-ACP + Malonyl-acyl-carrierprotein- → CO2 + 3-oxohexadecanoyl-acp + ACP  (cytosol)
   Genes: PS417_02045 and PS417_21430 and PS417_02030 and PS417_13680 and PS417_08975 and PS417_02120 and PS417_20570
   KEGG R04968; MetaNetX MNXR109257

16. fatty-acyl-ACP synthase (n-C18:0ACP), mitochondrial
   Malonyl-acyl-carrierprotein- + 2 NADPH + 2 H+ + Palmitoyl-ACP → ACP + 2 NADP + Octadecanoyl-ACP + H2O + CO2  (cytosol)
   MetaNetX MNXR136019